AGORA2 Comamonas terrigena NBRC 13299: genome-scale metabolic model of Comamonas terrigena NBRC 13299 (version 2.01)
AGORA2 reconstructs the metabolism of human-associated microbes: drafts from KBase/ModelSEED refined with the DEMETER pipeline (Heinken et al. 2023, PMID 36658342).

The model has 1386 reactions, 1274 metabolites and 723 genes. Metabolites by compartment: cytosol 1026, extracellular space 124, periplasm 124.

Subsystems (reactions, genes):
- Transport, periplasmatic: 262, 0
- Glycerophospholipid metabolism: 177, 19
- Exchange/demand reaction: 132, 106
- Fatty acid synthesis: 124, 36
- Nucleotide interconversion: 48, 27
- Valine, leucine, and isoleucine metabolism: 32, 37
- Cell wall biosynthesis: 31, 18
- Lipopolysaccharide biosynthesis: 30, 11
- Vitamin B12 metabolism: 27, 17
- Glycolysis/gluconeogenesis: 24, 33
- Folate metabolism: 20, 15
- Arginine and proline metabolism: 19, 32
- Glycine, serine, alanine, and threonine metabolism: 19, 27
- Glyoxylate and dicarboxylate metabolism: 18, 26
- Peptide metabolism: 18, 4
- Terpenoid backbone biosynthesis: 18, 11
- Methionine and cysteine metabolism: 17, 21
- Reactions with no subsystem: 17, 13
- Ubiquinone and other terpenoid-quinone biosynthesis: 16, 4
- Citric acid cycle: 16, 16
- Pyruvate metabolism: 16, 29
- Pentose phosphate pathway: 16, 18
- Phenylalanine metabolism: 15, 18
- Pyrimidine catabolism: 14, 11
- Tryptophan metabolism: 13, 18
- Vitamin B6 metabolism: 12, 7
- Propanoate metabolism: 12, 19
- Purine synthesis: 12, 11
- Vitamin B2 metabolism: 12, 10
- Histidine metabolism: 11, 14
- CoA synthesis: 10, 8
- Fatty acid oxidation: 9, 12
- Thiamine metabolism: 9, 11
- Alanine and aspartate metabolism: 9, 23
- Glutamate metabolism: 9, 11
- Pyrimidine synthesis: 9, 19
- Heme synthesis: 9, 9
- NAD metabolism: 9, 9
- Butanoate metabolism: 8, 13
- Glutathione metabolism: 8, 10
- Lysine metabolism: 8, 7
- Urea cycle: 7, 8
- Tyrosine metabolism: 6, 13
- Purine catabolism: 6, 8
- Biotin metabolism: 5, 6
- Aminosugar metabolism: 5, 4
- Nitrogen metabolism: 5, 3
- Sulfur metabolism: 5, 7
- Unassigned: 5, 4
- Beta-alanine metabolism: 4, 4
- Ascorbate and aldarate metabolism: 4, 3
- Cholesterol metabolism: 4, 3
- Nucleotide salvage pathway: 3, 4
- Fructose and mannose metabolism: 3, 3
- Inositol phosphate metabolism: 3, 1
- ROS detoxification: 3, 8
- Pentose and glucuronate interconversions: 2, 3
- Nucleotide sugar metabolism: 2, 3
- Galactose metabolism: 2, 2
- tRNA Charging: 2, 2
- Tetrahydrobiopterin metabolism: 2, 2
- Benzoate degradation: 2, 2
- Others: 2, 4
- Carbon fixation pathways in prokaryotes: 1, 11
- Aminobenzoate degradation: 1, 1
- Miscellaneous: 1, 1
- Drug metabolism: 1, 0
- Biosynthesis of siderophore group nonribosomal peptides: 1, 1
- Transport, extracellular: 1, 1
- Aminophosphonate metabolism: 1, 1
- Oxidative phosphorylation: 1, 1
- Selenoamino acid metabolism: 1, 1